Pathway: Cationic antimicrobial peptide (CAMP) resistance - Chlamydia trachomatis L2b/Ams1
KEGG pathway ctrm01503
Organism: Chlamydia trachomatis L2b/Ams1 (Prokaryotes > Bacteria > Chlamydiota > Chlamydia)
The steps and any description are KEGG's general ones. This genome's genes are matched to them by orthology.
Class: Human Diseases > Drug resistance: antimicrobial

Cationic antimicrobial peptides (CAMPs) play an important role in host defense against microbial infection and are key components of the innate immune response. These are found among all classes of life ranging from prokaryotes to humans. In addition to the natural peptides, thousands of synthetic variants have been produced. CAMPs weaken the integrity of the bacterial inner and outer membranes and subsequently kill bacterial cells. On the other hand, bacteria have developed a number of mechanisms against CAMPs. These resistance mechanisms include decreased affinity to CAMPs by substitution of anionic cell surface constituents with cationic molecules; biosynthesis and crosslinking of cell envelope components; external trapping mechanisms that bind or neutralize the CAMPs by direct secretion of proteins, or the release of CAMPs binding molecules from the host cell surface; membrane efflux pumps; and production of peptidases.

Interactions and regulation (reference wiring, genes placed by orthology):
  L2BAMS1_00557 [lpxA] activates KDO2-lipid A.

Genes:
  L2BAMS1_00273: N-acetylmuramoyl-l-alanine amidase I [K01448; EC 3.5.1.28]
  L2BAMS1_00876: serine endoprotease [K04771; EC 3.4.21.107]
  L2BAMS1_00557: UDP-N-acetylglucosamine acyltransferase [K00677; EC 2.3.1.129]
